Leptolyngbya_sp.O-77 (paromita98/RECONSTRUCTION-OF-GENOME-SCALE-METABOLIC-MODEL): sucrose degradation II (sucrose synthase)
Organism: an organism or community that the file does not name
13 reactions and 4 genes.

- UTP + Glucose-1-phosphate ⇌ PPi + UDP-glucose in the cytosol. UTP:alpha-D-glucose-1-phosphate uridylyltransferase (EC 2.7.7.64, 2.7.7.9), encoded by NZ_AP017367_1_4474461_4475468 or NZ_AP017367_1_964120_963026. MetaNetX MNXR100022.
- ATP + D-Fructose → H+ + ADP + D-fructose-6-phosphate in the cytosol. ATP:D-fructose 6-phosphotransferase (EC 2.7.1.4), no gene assigned. KEGG R00760; MetaNetX MNXR106668.
- D-glucose-6-phosphate ⇌ D-fructose-6-phosphate in the cytosol. D-glucose-6-phosphate aldose-ketose-isomerase (EC 5.3.1.9), encoded by NZ_AP017367_1_1253270_1251738. KEGG R00771; MetaNetX MNXR106678.
- beta-D-Glucose 6-phosphate ⇌ D-fructose-6-phosphate in the cytosol. beta-D-Glucose 6-phosphate ketol-isomerase (EC 5.3.1.9), encoded by NZ_AP017367_1_1253270_1251738.
- Glucose-1-phosphate ⇌ D-glucose-6-phosphate in the cytosol. alpha-D-Glucose 1-phosphate 1,6-phosphomutase (EC 5.4.2.2, 2.7.5.1), encoded by NZ_AP017367_1_5402901_5401276. KEGG R08639; MetaNetX MNXR102548.
- D-glucose-6-phosphate ⇌ beta-D-Glucose 6-phosphate in the cytosol. alpha-D-Glucose 6-phosphate ketol-isomerase (EC 5.3.1.9), encoded by NZ_AP017367_1_1253270_1251738.
- Glucose-1-phosphate ⇌ beta-D-Glucose 6-phosphate in the cytosol. alpha-D-glucose 1,6-phosphomutase (EC 5.4.2.2, 2.7.5.1), encoded by NZ_AP017367_1_5402901_5401276.
- Ribose 1-phosphate ⇌ ribose-5-phosphate in the cytosol. D-Ribose 1,5-phosphomutase (EC 5.4.2.2, 2.7.5.1), encoded by NZ_AP017367_1_5402901_5401276. MetaNetX MNXR106810.
- alpha-D-Hexose 1-phosphate ⇌ alpha-D-Hexose 6-phosphate in the cytosol. alpha-D-Hexose 1-phosphate 1,6-phosphomutase (EC 5.4.2.2, 2.7.5.1), encoded by NZ_AP017367_1_5402901_5401276. KEGG R03319; MetaNetX MNXR108091.
- ATP + D-Fructose → H+ + ADP + 6-O-phosphonato-beta-D-fructofuranose in the cytosol. ATP:D-fructose 6-phosphotransferase (EC 2.7.1.4), no gene assigned.
- 6-O-phosphonato-alpha-D-glucopyranose ⇌ 6-O-phosphonato-beta-D-fructofuranose in the cytosol. alpha-D-Glucose 6-phosphate ketol-isomerase (EC 5.3.1.9), encoded by NZ_AP017367_1_1253270_1251738.
- Ribose 1-phosphate ⇌ alpha-D-Ribose 5-phosphate in the cytosol. D-Ribose 1,5-phosphomutase (EC 5.4.2.2, 2.7.5.1), encoded by NZ_AP017367_1_5402901_5401276.
- ATP + FRUCTOSE → H+ + ADP + 6-O-phosphonato-beta-D-fructofuranose in the cytosol. ATP:D-fructose 6-phosphotransferase (EC 2.7.1.4), no gene assigned.